One subsystem of GCF_001421965 (apachecolab/GEM-Generation-Pipeline), a genome-scale metabolic model of an organism or community that the file does not name: 3 reactions and 6 genes.
The model file names no subsystems; reactions are grouped by the subsystem or pathway that their identifiers have in BiGG, VMH, KEGG or MetaCyc, so a group may be only a fragment of its pathway.

- H+ [extracellular space] + Potassium [cytosol] -> H+ [cytosol] + Potassium [extracellular space]. Potassium transport out via proton antiport, encoded by WP_055996419.1 or WP_055996425.1 or WP_235530376.1 or WP_235531644.1.
- Nitrite [cytosol] <-> Nitrite [extracellular space]. Nitrite transport, extracellular, encoded by WP_056002587.1.
- Zinc [extracellular space] -> Zinc [cytosol]. Cation Diffusion Facilitator (Cdf) Tcdb:2.A.4.2.3, encoded by WP_055998757.1.

Subsystem: Channel-type facilitator